Histidine metabolism in Streptococcus gallolyticus (strain ATCC BAA-2069)
Subsystem of Path2Models BMID000000141209, a genome-scale metabolic model of Streptococcus gallolyticus (strain ATCC BAA-2069). It holds 11 reactions and 15 genes.
The model assigns no subsystems; reactions are grouped by the KEGG pathway of their KEGG reaction, so a group may be only a fragment of its pathway. Arrows are two-way because the pipeline did not curate directions.

1. 1-(5-phospho-D-ribosyl)-ATP:diphosphate phospho-alpha-D-ribosyl-transferase, EC 2.4.2.17
   ATP + 5-phosphoribosyl diphosphate <-> diphosphate(3-) + 1-(5-phospho-D-ribosyl)-ATP  (intracellular)
   Genes: SGGBAA2069_c14940 or SGGBAA2069_c14950

2. Phosphoribosyl-ATP pyrophosphohydrolase, EC 3.6.1.31
   H(+) + diphosphate(3-) + 1-(5-phosphoribosyl)-5'-AMP <-> 1-(5-phospho-D-ribosyl)-ATP + H2O  (intracellular)
   Genes: SGGBAA2069_c14860

3. 5-Amino-2-oxopentanoate:2-oxoglutarate aminotransferase, EC 2.6.1.9
   3-(imidazol-4-yl)-2-oxopropyl phosphate(2-) + L-glutamate <-> L-histidinol phosphate(1-) + 2-oxoglutarate  (intracellular)
   Genes: SGGBAA2069_c08220 or SGGBAA2069_c14960

4. L-Histidinol-phosphate phosphohydrolase, EC 3.1.3.15
   L-histidinol(1+) + phosphate <-> L-histidinol phosphate(1-) + H2O  (intracellular)
   Genes: SGGBAA2069_c07780

5. D-erythro-1-(Imidazol-4-yl)glycerol 3-phosphate hydro-lyase, EC 4.2.1.19
   3-(imidazol-4-yl)-2-oxopropyl phosphate(2-) + H2O <-> D-erythro-1-(imidazol-4-yl)glycerol 3-phosphate(2-)  (intracellular)
   Genes: SGGBAA2069_c14910

6. R04558, EC 2.4.2.-, 4.1.3.-
   H(+) + D-erythro-1-(imidazol-4-yl)glycerol 3-phosphate(2-) + 5-amino-1-(5-phospho-D-ribosyl)imidazole-4-carboxamide(2-) + L-glutamate <-> 5-[(5-phospho-1-deoxy-D-ribulos-1-ylimino)methylamino]-1-(5-phospho-D-ribosyl)imidazole-4-carboxamide + L-glutamine zwitterion  (intracellular)
   Genes: SGGBAA2069_c14880 or SGGBAA2069_c14900

7. N-(5'-Phospho-D-ribosylformimino)-5-amino-1- (5''-phospho-D-ribosyl)-4-imidazolecarboxamide ketol-isomerase, EC 5.3.1.16
   1-(5-phospho-D-ribosyl)-5-[(5-phospho-D-ribosylamino)methylideneamino]imidazole-4-carboxamide(4-) <-> 5-[(5-phospho-1-deoxy-D-ribulos-1-ylimino)methylamino]-1-(5-phospho-D-ribosyl)imidazole-4-carboxamide  (intracellular)
   Genes: SGGBAA2069_c14890

8. 1-(5-phospho-D-ribosyl)-AMP 1,6-hydrolase, EC 3.5.4.19
   1-(5-phospho-D-ribosyl)-5-[(5-phospho-D-ribosylamino)methylideneamino]imidazole-4-carboxamide(4-) <-> 1-(5-phosphoribosyl)-5'-AMP + H2O  (intracellular)
   Genes: SGGBAA2069_c14870

9. S-adenosyl-L-methionine:L-histidine N-methyltransferase, EC 2.1.1.-
   H(+) + S-adenosyl-L-homocysteine + N(pros)-methyl-L-histidine <-> L-histidine zwitterion + S-adenosyl-L-methionine  (intracellular)
   Genes: SGGBAA2069_c04450 or SGGBAA2069_c11380 or SGGBAA2069_c18140

10. L-histidinal:NAD+ oxidoreductase, EC 1.1.1.23
   H2O + L-histidinal + NAD(+) <-> 2 H(+) + NADH(2-) + L-histidine zwitterion  (intracellular)
   Genes: SGGBAA2069_c14930

11. L-Histidinol:NAD+ oxidoreductase, EC 1.1.1.23
   H(+) + NADH(2-) + L-histidinal <-> L-histidinol(1+) + NAD(+)  (intracellular)
   Genes: SGGBAA2069_c14930